One subsystem of Path2Models BMID000000140546, a genome-scale metabolic model of Desulfobacca acetoxidans (strain ATCC 700848 / DSM 11109 / ASRB2): 2 reactions and 7 genes.
The model assigns no subsystems; reactions are grouped by the KEGG pathway of their KEGG reaction, so a group may be only a fragment of its pathway. Arrows are two-way because the pipeline did not curate directions.

1. L-Phenylalanine:2-oxoglutarate aminotransferase, EC 2.6.1.1, 2.6.1.24, 2.6.1.42, 2.6.1.5, 2.6.1.57, 2.6.1.58, 2.6.1.60, 2.6.1.7, 2.6.1.9
   2-oxoglutarate + L-phenylalanine <-> keto-phenylpyruvate + L-glutamate  (intracellular)
   Genes: Desac_0022 or Desac_0380 or Desac_2427 or MetaCyc_GHK9_383_MONOMER or MetaCyc_GHK9_2220_MONOMER or MetaCyc_GHK9_2469_MONOMER or MetaCyc_GHK9_770_MONOMER

2. L-phenylalanine:pyruvate aminotransferase, EC 2.6.1.58
   pyruvate + L-phenylalanine <-> keto-phenylpyruvate + L-alanine zwitterion  (intracellular)
   Genes: Desac_0022 or Desac_0380 or Desac_2427

Genes: Desac_0022, Desac_0380, Desac_2427, MetaCyc_GHK9_383_MONOMER, MetaCyc_GHK9_2220_MONOMER, MetaCyc_GHK9_2469_MONOMER, MetaCyc_GHK9_770_MONOMER

Subsystem: Tropane, piperidine and pyridine alkaloid biosynthesis